A KEGG organism pathway
Organism: Staphylococcus aureus subsp. aureus MSSA476 (MSSA) (Prokaryotes > Bacteria > Bacilli > Staphylococcus)
Derived from the reference map by orthology, which does not show that the pathway is active here.

Reaction sequence 1
Step 1: GTP => 2,5-Diamino-6-(5-phospho-D-ribosylamino)pyrimidin-4(3H)-one. GTP + 4 H2O <=> Formate + 2,5-Diamino-6-(5-phospho-D-ribosylamino)pyrimidin-4(3H)-one + 2 Orthophosphate (R00425, EC 3.5.4.25). Catalysed by 3,4-dihydroxy 2-butanone 4-phosphate synthase / GTP cyclohydrolase II: SAS1692.
Step 2: 2,5-Diamino-6-(5-phospho-D-ribosylamino)pyrimidin-4(3H)-one => 5-Amino-6-(5'-phosphoribosylamino)uracil. 2,5-Diamino-6-(5-phospho-D-ribosylamino)pyrimidin-4(3H)-one + H2O <=> 5-Amino-6-(5'-phosphoribosylamino)uracil + Ammonia (R03459, EC 3.5.4.26). Catalysed by diaminohydroxyphosphoribosylaminopyrimidine deaminase / 5-amino-6-(5-phosphoribosylamino)uracil reductase: SAS1694.
Step 3: 5-Amino-6-(5'-phosphoribosylamino)uracil => 5-Amino-6-(5'-phospho-D-ribitylamino)uracil. 5-Amino-6-(5'-phospho-D-ribitylamino)uracil + NADP+ <=> 5-Amino-6-(5'-phosphoribosylamino)uracil + NADPH + H+ (R03458, EC 1.1.1.193). Catalysed by diaminohydroxyphosphoribosylaminopyrimidine deaminase / 5-amino-6-(5-phosphoribosylamino)uracil reductase: SAS1694.
Step 4: 5-Amino-6-(5'-phospho-D-ribitylamino)uracil => 5-Amino-6-(1-D-ribitylamino)uracil. 5-Amino-6-(5'-phospho-D-ribitylamino)uracil + H2O <=> 5-Amino-6-(1-D-ribitylamino)uracil + Orthophosphate (R07280, EC 3.1.3.104). Catalysed by 5-amino-6-(5-phospho-D-ribitylamino)uracil phosphatase: SAS0841.
Step 5: New starting compound: D-Ribulose 5-phosphate => L-3,4-Dihydroxybutan-2-one 4-phosphate. D-Ribulose 5-phosphate <=> L-3,4-Dihydroxybutan-2-one 4-phosphate + Formate (R07281, EC 4.1.99.12). Catalysed by 3,4-dihydroxy 2-butanone 4-phosphate synthase / GTP cyclohydrolase II: SAS1692.
Step 6: 5-Amino-6-(1-D-ribitylamino)uracil + L-3,4-Dihydroxybutan-2-one 4-phosphate => 6,7-Dimethyl-8-(D-ribityl)lumazine. 5-Amino-6-(1-D-ribitylamino)uracil + L-3,4-Dihydroxybutan-2-one 4-phosphate <=> 6,7-Dimethyl-8-(D-ribityl)lumazine + 2 H2O + Orthophosphate (R04457, EC 2.5.1.78). Catalysed by 6,7-dimethyl-8-ribityllumazine synthase: SAS1691.
Step 7: 6,7-Dimethyl-8-(D-ribityl)lumazine => Riboflavin. 2 6,7-Dimethyl-8-(D-ribityl)lumazine <=> Riboflavin + 5-Amino-6-(1-D-ribitylamino)uracil (R00066, EC 2.5.1.9). Catalysed by riboflavin synthase: SAS1693.
Step 8: Riboflavin => FMN. ATP + Riboflavin <=> ADP + FMN (R00549, EC 2.7.1.26). Catalysed by riboflavin kinase / FMN adenylyltransferase: SAS1206.
Step 9: FMN => FAD. ATP + FMN <=> Diphosphate + FAD (R00161, EC 2.7.7.2). Catalysed by riboflavin kinase / FMN adenylyltransferase: SAS1206.

Further reactions
FMN => Reduced FMN. Reduced FMN + NADP+ <=> FMN + NADPH + H+ (R05706, EC 1.5.1.38). Catalysed by FMN reductase: SAS0316; FMN reductase (NADPH): SAS0359.
Dimethylallyl diphosphate => Dimethylallyl phosphate. Dimethylallyl diphosphate + H2O <=> Dimethylallyl phosphate + Orthophosphate (R12896, EC 3.6.1.-). Catalysed by ADP-ribose diphosphatase: SAS1439.
Prenol => Dimethylallyl phosphate. Prenol + ATP <=> Dimethylallyl phosphate + ADP (R12897, EC 2.7.1.-). Catalysed by hydroxyethylthiazole kinase: SAS1996.

The pathway described above: Riboflavin metabolism - Staphylococcus aureus subsp. aureus MSSA476 (MSSA)
KEGG pathway sas00740
Class: Metabolism > Metabolism of cofactors and vitamins

Modules complete in this genome
Riboflavin biosynthesis, plants and bacteria, GTP => riboflavin/FMN/FAD (M00125)
